phaeogem Thalassiosira pseudonana: L-isoleucine biosynthesis II
Organism: Thalassiosira pseudonana
4 reactions and 9 genes.

1. 2-aceto-2-hydroxy-butyrate synthase
   H+ + pyruvate + 2-oxobutanoate -> (S)-2-aceto-2-hydroxybutanoate + CO2  (cytosol)
   Genes: THAPSDRAFT_23175

2. branched-chain amino acid aminotransferase
   L-isoleucine + 2-oxoglutarate <-> L-glutamate + (3S)-3-methyl-2-oxopentanoate  (cytosol)
   Genes: (THAPSDRAFT_33194) or (THAPSDRAFT_21813) or (THAPS_35740) or (THAPSDRAFT_35186)

3. 2,3-Dihydroxy-3-methylvalerate dehydratase
   (R)-2,3-dihydroxy-3-methylpentanoate -> (3S)-3-methyl-2-oxopentanoate + H2O  (cytosol)
   Genes: THAPSDRAFT_27997

4. (R)-2-Methylmalate hydro-lyase
   (R)-citramalate <-> citraconate + H2O  (cytosol)
   Genes: (THAPSDRAFT_42704) or (THAPS_264494 and THAPSDRAFT_269475)

Genes: THAPSDRAFT_23175, THAPSDRAFT_33194, THAPSDRAFT_21813, THAPS_35740, THAPSDRAFT_35186, THAPSDRAFT_27997, THAPSDRAFT_42704, THAPS_264494, THAPSDRAFT_269475